Model Exported from COBRA Toolbox (hongzhonglu/yeast_GEM_multi_omics_analysis): Citrate cycle (TCA cycle)
Organism: Saccharomyces cerevisiae S288C
13 reactions and 22 genes.

1. citrate synthase, peroxisomal (r_0301)
   acetyl-CoA + H2O + oxaloacetate => citrate + coenzyme A + H+  (cytoplasm)
   Genes: CIT2 [YCR005C]

2. fumarase, cytoplasmic (r_0452)
   fumarate + H2O <=> (S)-malate  (cytoplasm)
   Genes: FUM1 [YPL262W]

3. malate dehydrogenase, cytoplasmic (r_0714)
   (S)-malate + NAD <=> H+ + NADH + oxaloacetate  (cytoplasm)
   Genes: MDH2 [YOL126C]

4. isocitrate dehydrogenase (NAD+) (r_0658)
   isocitrate + NAD => 2-oxoglutarate + carbon dioxide + NADH  (cytoplasm)
   Genes: IDH1 [YNL037C] and IDH2 [YOR136W]

5. oxoglutarate dehydrogenase (lipoamide) (r_0832)
   2-oxoglutarate + H+ + lipoamide => carbon dioxide + S(8)-succinyldihydrolipoamide  (cytoplasm)
   Genes: (KGD2 [YDR148C] and LPD1 [YFL018C] and KGD1 [YIL125W] and KGD4 [YFR049W]) or (KGD2 [YDR148C] and LPD1 [YFL018C] and KGD1 [YIL125W])

6. oxoglutarate dehydrogenase (dihydrolipoamide S-succinyltransferase) (r_0831)
   coenzyme A + S(8)-succinyldihydrolipoamide => dihydrolipoamide + succinyl-CoA  (cytoplasm)
   Genes: (KGD2 [YDR148C] and LPD1 [YFL018C] and KGD1 [YIL125W] and KGD4 [YFR049W]) or (KGD2 [YDR148C] and LPD1 [YFL018C] and KGD1 [YIL125W])

7. succinate-CoA ligase (ADP-forming) (r_1022)
   ADP + phosphate + succinyl-CoA => ATP + coenzyme A + succinate  (cytoplasm)
   Genes: LSC2 [YGR244C] and LSC1 [YOR142W]

8. fumarate reductase (r_0454)
   FADH2 + fumarate <=> FAD + H+ + succinate  (cytoplasm)
   Genes: FRD1 [YEL047C]
   Note: model.S(606,350) curated (PR #222)

9. succinate dehydrogenase (ubiquinone-6) (r_1021)
   succinate + ubiquinone-6 <=> fumarate + ubiquinol-6  (cytoplasm)
   Genes: (SDH4 [YDR178W] and SDH9 [YJL045W] and SDH3 [YKL141W] and SDH2 [YLL041C]) or (SDH4 [YDR178W] and SDH3 [YKL141W] and SDH1 [YKL148C] and SDH2 [YLL041C]) or (SHH4 [YLR164W] and SDH9 [YJL045W] and SDH3 [YKL141W] and SDH2 [YLL041C])

10. fumarase (r_0451)
   fumarate + H2O <=> (S)-malate  (cytoplasm)
   Genes: FUM1 [YPL262W]

11. malate dehydrogenase (r_0713)
   (S)-malate + NAD <=> H+ + NADH + oxaloacetate  (cytoplasm)
   Genes: MDH1 [YKL085W]

12. citrate synthase (r_0300)
   acetyl-CoA + H2O + oxaloacetate => citrate + coenzyme A + H+  (cytoplasm)
   Genes: CIT1 [YNR001C] or CIT3 [YPR001W]

13. isocitrate dehydrogenase (r_2131)
   isocitrate + NADP(+) => 2-oxoglutarate + carbon dioxide + NADPH  (cytoplasm)
   Genes: IDP1 [YDL066W]

Genes: CIT1, CIT3, CIT2, FUM1, FRD1, IDH1, IDH2, MDH1, MDH2, KGD2, LPD1, KGD1, KGD4, SDH4, SDH9, SDH3, SDH2, SDH1, SHH4, LSC2, LSC1, IDP1